One subsystem of AGORA 1.03 Kocuria palustris PEL, a genome-scale metabolic model of Kocuria palustris PEL: 5 reactions and 8 genes.

1. 3, 4-Dihydroxyphenylethyleneglycol:NAD+ Oxidoreductase, EC 1.1.1.1
   3,4-Dihydroxymandelaldehyde + proton + Nicotinamide adenine dinucleotide - reduced <-> 3,4-Dihydroxyphenylethyleneglycol + Nicotinamide adenine dinucleotide  (cytosol)
   Genes: g.25806.CDS.2166 or g.25806.CDS.510 or g.25806.CDS.1098

2. Arogenate dehydrogenase (NAD+)
   L-Arogenate + Nicotinamide adenine dinucleotide <-> carbon dioxide + Nicotinamide adenine dinucleotide - reduced + L-tyrosine  (cytosol)
   Genes: 1236550.3.peg.2438

3. Arogenate dehydrogenase (NADP+)
   L-Arogenate + Nicotinamide adenine dinucleotide phosphate <-> carbon dioxide + Nicotinamide adenine dinucleotide phosphate - reduced + L-tyrosine  (cytosol)
   Genes: g.25806.CDS.2467

4. Tyrosine Transaminase, EC 2.6.1.1, 2.6.1.5, 2.6.1.57
   2-Oxoglutarate + L-tyrosine <-> 3-(4-hydroxyphenyl)pyruvate + L-glutamate(1-)  (cytosol)
   Genes: 1236550.3.peg.717 or 1236550.3.peg.1238

5. 4-Hydroxyphenylpyruvate:Oxygen Oxidoreductase, EC 1.13.11.27
   3-(4-hydroxyphenyl)pyruvate + O2 -> carbon dioxide + homogentisate  (cytosol)
   Genes: g.25806.CDS.216 or g.25806.CDS.216

Subsystem: Tyrosine metabolism